One subsystem of AGORA2 Escherichia coli O104 H4 str 01 09591, a genome-scale metabolic model of Escherichia coli O104 H4 str 01 09591, version 2.01: 38 reactions and 70 genes.

reaction | equation | compartment | EC | gene rule | PMID
6-phospho-beta-glucosidase | Water + Salicin 6-phosphate -> 2-(Hydroxymethyl)phenol + D-Glucose 6-phosphate | cytosol | 3.2.1.86 | HUSEC41_RS08745 or WP_001387767.1 or HUSEC41_RS16395 or WP_000078722.1 or HUSEC41_RS21565 or WP_000110337.1 or WP_000012618.1 | -
alpha-D-Glucose 6-phosphate ketol-isomerase | D-Glucose 6-phosphate <-> beta-D-glucose 6-phosphate | cytosol | 5.3.1.9 | HUSEC41_RS23260 or WP_000789986.1 | -
beta-D-Glucose 6-phosphate ketol-isomerase | beta-D-glucose 6-phosphate <-> D-Fructose 6-phosphate | cytosol | 5.3.1.9 | HUSEC41_RS23260 or WP_000789986.1 | -
Phosphofructokinase | ATP + D-Fructose 6-phosphate -> ADP + D-Fructose 1,6-bisphosphate + proton | cytosol | 2.7.1.11 | 1042803.5.1845_23.peg or 1042803.5.4380_22.peg | -
Fructose-Bisphosphate Aldolase | D-Fructose 1,6-bisphosphate <-> Dihydroxyacetone phosphate + Glyceraldehyde 3-phosphate | cytosol | 4.1.2.13 | 1042803.5.2334_4.peg or 1042803.5.3194_5.peg | -
Triose-Phosphate Isomerase | Dihydroxyacetone phosphate <-> Glyceraldehyde 3-phosphate | cytosol | 5.3.1.1 | 1042803.5.4383_45.peg | -
Glyceraldehyde-3-Phosphate Dehydrogenase | Glyceraldehyde 3-phosphate + Nicotinamide adenine dinucleotide + hydrogenphosphate <-> 3-Phospho-D-glyceroyl phosphate + proton + Nicotinamide adenine dinucleotide - reduced | cytosol | 1.2.1.12, 1.2.1.59 | 1042803.5.1542_11.peg | -
Acylphosphatase | 3-Phospho-D-glyceroyl phosphate + Water -> 3-Phospho-D-glycerate + proton + hydrogenphosphate | cytosol | 3.6.1.7 | HUSEC41_RS05440 | -
Phosphoglycerate Kinase | 3-Phospho-D-glycerate + ATP <-> 3-Phospho-D-glyceroyl phosphate + ADP | cytosol | 2.7.2.3 | 1042803.5.3195_30.peg | -
Diphosphoglyceromutase | 3-Phospho-D-glyceroyl phosphate <-> 2,3-bisphosphonato-D-glycerate(5-) + proton | cytosol | 5.4.2.4 | HUSEC41_RS12000 | -
Phosphoglycerate Mutase | D-Glycerate 2-phosphate <-> 3-Phospho-D-glycerate | cytosol | 5.4.2.1, 5.4.2.11, 5.4.2.12 | 1042803.5.4915_33.peg or 1042803.5.749_33.peg | -
Fructose-Bisphosphatase | D-Fructose 1,6-bisphosphate + Water -> D-Fructose 6-phosphate + hydrogenphosphate | cytosol | 3.1.3.11 | 1042803.5.3204_10.peg or 1042803.5.4389_10.peg or 1042803.5.4784_8.peg | -
Glucose-6-Phosphate Isomerase | D-Glucose 6-phosphate <-> D-Fructose 6-phosphate | cytosol | 5.3.1.9 | 1042803.5.4497_27.peg | -
phosphoglucomutase | beta D-Glucose 1-phosphate <-> beta-D-glucose 6-phosphate | cytosol | 5.4.2.2 | (HUSEC41_RS07765 or WP_000775799.1) or (HUSEC41_RS07765 or WP_000775799.1) | -
Phosphoglucomutase | D-Glucose 1-phosphate <-> D-Glucose 6-phosphate | cytosol | 5.4.2.2, 5.4.2.5, 5.4.2.8 | (WP_000974363.1 or HUSEC41_RS03590) or (WP_000775799.1 or HUSEC41_RS07765) | -
Salicin 6 phosphate glucohydrolase | Water + Salicin 6-phosphate -> 2-(Hydroxymethyl)phenol + beta-D-glucose 6-phosphate | cytosol | 3.2.1.86 | HUSEC41_RS15300 or (WP_000110337.1 or HUSEC41_RS21565 or WP_000012618.1 or HUSEC41_RS08745 or HUSEC41_RS16395 or WP_000078722.1 or WP_001387767.1) or (HUSEC41_RS21565 or WP_000110337.1 or WP_000012618.1 or HUSEC41_RS08745 or WP_001387767.1 or HUSEC41_RS16395 or WP_000078722.1) | -
Arbutin 6-phosphate glucohydrolase | Arbutin 6-phosphate + Water -> D-Glucose 6-phosphate + Hydroquinone | cytosol | 3.2.1.86 | WP_000012618.1 or HUSEC41_RS21565 or WP_000110337.1 or HUSEC41_RS16395 or WP_000078722.1 or WP_001387767.1 or HUSEC41_RS08745 | -
Arbutin 6-phosphate glucohydrolase | Arbutin 6-phosphate + Water -> beta-D-glucose 6-phosphate + Hydroquinone | cytosol | 3.2.1.86 | HUSEC41_RS15300 or (WP_000078722.1 or HUSEC41_RS16395 or WP_001387767.1 or HUSEC41_RS08745 or WP_000012618.1 or HUSEC41_RS21565 or WP_000110337.1) or (WP_000012618.1 or HUSEC41_RS21565 or WP_000110337.1 or WP_001387767.1 or HUSEC41_RS16395 or WP_000078722.1 or HUSEC41_RS08745) | -
alpha-D-Hexose 1-phosphate 1,6-phosphomutase | alpha-D-Hexose 1-phosphate <-> alpha-D-Hexose 6-phosphate | cytosol | - | WP_000775799.1 or HUSEC41_RS07765 | -
alcohol dehydrogenase (ethanol) | Ethanol + Nicotinamide adenine dinucleotide <-> Acetaldehyde + proton + Nicotinamide adenine dinucleotide - reduced | cytosol | 1.1.1.1, 1.1.1.71 | (HUSEC41_RS20795 or HUSEC41_RS24950 or HUSEC41_RS27660 or WP_000737352.1 or HUSEC41_RS22415 or HUSEC41_RS01725 or WP_000061766.1 or HUSEC41_RS08435 or WP_001422798.1 or WP_001386983.1 or HUSEC41_RS27655 or WP_000645195.1) or (WP_000061766.1 or HUSEC41_RS08435 or HUSEC41_RS01725 or HUSEC41_RS22415 or WP_000645195.1 or WP_001386983.1 or WP_001422798.1 or HUSEC41_RS27655 or HUSEC41_RS27660 or WP_000737352.1 or HUSEC41_RS24950 or HUSEC41_RS20795) | -
Aldehyde Dehydrogenase (Acetaldehyde, NAD) | Acetaldehyde + Water + Nicotinamide adenine dinucleotide -> Acetate + 2 proton + Nicotinamide adenine dinucleotide - reduced | cytosol | 1.2.1.3, 1.2.1.5 | WP_000153502.1 or WP_000115944.1 or WP_000183978.1 | -
Acetyl Coenzyme A Synthetase | Acetate + ATP + Coenzyme A -> Acetyl-CoA + AMP + Diphosphate | cytosol | 6.2.1.1 | WP_000078239.1 or HUSEC41_RS23530 | -
pyruvate dehydrogenase (dihydrolipoamide) reversible | S-Acetyldihydrolipoamide + Coenzyme A <-> Acetyl-CoA + dihydrolipoamide | cytosol | 2.3.1.12 | HUSEC41_RS00590 | -
pyruvate dehydrogenase (dihydrolipoamide dehydrogenase) | dihydrolipoamide + Nicotinamide adenine dinucleotide -> proton + lipoamide + Nicotinamide adenine dinucleotide - reduced | cytosol | 1.8.1.4 | HUSEC41_RS00595 or HUSEC41_RS00595 or HUSEC41_RS01580 | -
aldehyde dehydrogenase D glyceraldehyde NAD | D-Glyceraldehyde + Water + Nicotinamide adenine dinucleotide -> D-glycerate + 2 proton + Nicotinamide adenine dinucleotide - reduced | cytosol | - | WP_000153502.1 or WP_000183978.1 or WP_000115944.1 | -
6-phospho-beta-glucosidase | 6-Phospho-beta-D-glucosyl-(1,4)-D-glucose + Water -> D-Glucose 6-phosphate + D-glucose | cytosol | 3.2.1.86 | (HUSEC41_RS21565 or WP_000110337.1 or WP_000012618.1 or HUSEC41_RS08745 or WP_001387767.1 or WP_000078722.1 or HUSEC41_RS16395) or (WP_000012618.1 or HUSEC41_RS21565 or WP_000110337.1 or WP_001387767.1 or HUSEC41_RS16395 or WP_000078722.1 or HUSEC41_RS08745) | -
aldose 1-epimerase (glucose), reversible | beta D-glucose <-> D-glucose | cytosol | 5.1.3.3 | (HUSEC41_RS03945 or HUSEC41_RS22430 or WP_000846261.1) or (WP_000999479.1 or HUSEC41_RS03960) | -
Hexokinase (D-Glucose:ATP) | ATP + D-glucose -> ADP + D-Glucose 6-phosphate + proton | cytosol | 2.7.1.1, 2.7.1.2 | HUSEC41_RS13725 or WP_000170346.1 | -
Enolase | D-Glycerate 2-phosphate <-> Water + Phosphoenolpyruvate | cytosol | 4.2.1.11 | 1042803.5.3026_3.peg | -
Pyruvate Kinase | ADP + proton + Phosphoenolpyruvate -> ATP + Pyruvate | cytosol | 2.7.1.40 | 1042803.5.1796_36.peg or 1042803.5.1993_36.peg | -
L-Lactate Dehydrogenase | L-lactate + Nicotinamide adenine dinucleotide <-> proton + Nicotinamide adenine dinucleotide - reduced + Pyruvate | cytosol | 1.1.1.27 | HUSEC41_RS20940 or HUSEC41_RS20940 | -
phosphoenolpyruvate synthase | ATP + Water + Pyruvate -> AMP + 2 proton + Phosphoenolpyruvate + hydrogenphosphate | cytosol | 2.7.9.2 | WP_000069375.1 or HUSEC41_RS09625 | -
fructose-1-phosphate kinase | ATP + D-Fructose 1-phosphate -> ADP + D-Fructose 1,6-bisphosphate + proton | cytosol | 2.7.1.56 | HUSEC41_RS03950 or WP_000053415.1 | -
Glucose-1-phosphatase, irreversible | D-Glucose 1-phosphate + Water -> D-glucose + hydrogenphosphate | cytosol | - | HUSEC41_RS05845 | -
glucose-1-phosphate adenylyltransferase | ATP + D-Glucose 1-phosphate + proton -> ADP alpha-D-glucoside(2-) + Diphosphate | cytosol | 2.7.7.27 | (WP_000253975.1 or HUSEC41_RS19710) and unknown gene | -
ATPD-glucose 6-phosphotransferase | ATP + beta D-glucose -> ADP + beta-D-glucose 6-phosphate + proton | cytosol | 2.7.1.1 | WP_000170346.1 or HUSEC41_RS13725 | -
3-Phospho-D-erythronate hydro-lyase | 3-Phospho-D-erythronate <-> Water + Phosphoenol-4-deoxy-3-tetrulosonate | cytosol | - | WP_001255609.1 or HUSEC41_RS13055 | -
Phosphofructokinase | ATP + D-Tagatose 6-phosphate -> ADP + proton + D-Tagatose 1,6-biphosphate | cytosol | 2.7.1.11 | HUSEC41_RS22620 or (WP_000053415.1 or HUSEC41_RS03950) | -

Subsystem: Glycolysis/gluconeogenesis